# Nonribosomal peptide structures - Bacillus velezensis TrigoCor1448
KEGG pathway bamt01054
Organism: Bacillus velezensis TrigoCor1448 (Prokaryotes > Bacteria > Bacilli > Bacillus)
Derived from the reference map by orthology, which does not show that the pathway is active here.
Class: Metabolism > Metabolism of terpenoids and polyketides

Genes
* AJ82_01995: peptide synthetase [K15654]
* AJ82_02015: peptide synthetase [K15656]
* AJ82_10330: peptide synthetase [K15661]
* AJ82_10325: peptide synthetase [K15662]
* AJ82_10320: peptide synthetase [K15663]
* AJ82_10465: peptide synthetase [K15666]
* AJ82_10460: peptide synthetase [K15667]
* AJ82_10455: ATP-dependent isoleucine adenylase [K15668]
* AJ82_10475: peptide synthetase [K15664]
* AJ82_10470: peptide synthetase [K15665]
